Inorganic Ion Transport and Metabolism in an organism or community that the file does not name
Subsystem of lane122s000535_bin.1.p (franciscozorrilla/soil_auxo), a genome-scale metabolic model of an organism or community that the file does not name. It holds 30 reactions and 24 genes.
The model file names no subsystems; reactions are grouped by the subsystem or pathway that their identifiers have in BiGG, VMH, KEGG or MetaCyc, so a group may be only a fragment of its pathway.

reaction | equation | compartment | EC | gene rule | PMID
Cuprous Oxidase (Cu+1) | 4 Cu+ + 4 H+ + O2 → 4 Copper + 2 H2O | periplasm | 1.16.3 | NODE_2_length_433707_cov_141_771905_311 | -
FMNH2-dependent monooxygenase | Reduced FMN + Isethionic acid + O2 → FMN C17H19N4O9P + Glycolaldehyde + H2O + H+ + Sulfite | cytosol | 1.14.14.5 | NODE_18_length_72075_cov_153_444568_36 or NODE_4_length_322601_cov_160_998493_4 | -
FMNH2-dependent monooxygenase (methanesulfonate) | Reduced FMN + Methanesulfonate + O2 → Formaldehyde + FMN C17H19N4O9P + H2O + H+ + Sulfite | cytosol | 1.14.14.34, 1.14.14.5 | NODE_18_length_72075_cov_153_444568_36 or NODE_4_length_322601_cov_160_998493_4 | -
FMNH2-dependent monooxygenase (ethanesulfonate) | Ethanesulfonate + Reduced FMN + O2 → Acetaldehyde + FMN C17H19N4O9P + H2O + H+ + Sulfite | cytosol | - | NODE_18_length_72075_cov_153_444568_36 or NODE_4_length_322601_cov_160_998493_4 | -
FMNH2-dependent monooxygenase (butanesulfonate) | Butanesulfonate + Reduced FMN + O2 → Butanal + FMN C17H19N4O9P + H2O + H+ + Sulfite | cytosol | 1.14.14.5 | NODE_18_length_72075_cov_153_444568_36 or NODE_4_length_322601_cov_160_998493_4 | -
FMNH2-dependent monooxygenase (sulfoacetate) | Reduced FMN + O2 + Sulfoacetate → FMN C17H19N4O9P + Glyoxylate + H2O + H+ + Sulfite | cytosol | - | NODE_18_length_72075_cov_153_444568_36 or NODE_4_length_322601_cov_160_998493_4 | -
Enterochelin transport (secretion periplasm) | Enterochelin [periplasm] + H+ [periplasm] → Enterochelin [extracellular space] + H+ [cytosol] | several | - | - | -
Hydrogen sulfide oxidation | Hydrogen sulfide + 2 O2 → 2 H+ + Sulfate | cytosol | - | none (spontaneous) | -
Potassium transport out via proton antiport (periplasm) | H+ [periplasm] + Potassium [cytosol] → H+ [cytosol] + Potassium [periplasm] | several | - | NODE_13_length_119943_cov_145_976916_104 or NODE_1_length_442549_cov_146_536240_90 | -
Sodium proton antiporter (H:NA is 2) (periplasm) | 2 H+ [periplasm] + Sodium [cytosol] → 2 H+ [cytosol] + Sodium [periplasm] | several | - | NODE_7_length_242333_cov_144_226550_164 | -
Sodium transport out via proton antiport (cytoplasm to periplasm) | H+ [periplasm] + Sodium [cytosol] → H+ [cytosol] + Sodium [periplasm] | several | - | NODE_1_length_442549_cov_146_536240_90 | -
Ammonia reversible transport (periplasm) | Ammonium [periplasm] ⇌ Ammonium [cytosol] | several | - | none (spontaneous) | -
Nitrate transport in via nitrite antiport (periplasm) | Nitrite [cytosol] + Nitrate [periplasm] → Nitrite [periplasm] + Nitrate [cytosol] | several | - | NODE_2_length_433707_cov_141_771905_206 | -
NO transport (diffusion) | Nitric oxide [periplasm] ⇌ Nitric oxide [cytosol] | several | - | none (spontaneous) | -
O2 transport via diffusion (periplasm) | O2 [periplasm] ⇌ O2 [cytosol] | several | - | none (spontaneous) | -
Phosphate transport via ABC system (uptake, periplasm) | ATP [cytosol] + H2O [cytosol] + Phosphate [periplasm] → ADP [cytosol] + H+ [cytosol] + 2 Phosphate [cytosol] | several | 3.6.3.27 | NODE_13_length_119943_cov_145_976916_33 or (NODE_13_length_119943_cov_145_976916_33 and NODE_13_length_119943_cov_145_976916_34) or (NODE_13_length_119943_cov_145_976916_33 and NODE_13_length_119943_cov_145_976916_34 and NODE_13_length_119943_cov_145_976916_35) | -
Cadmium (Cd+2) transport out via proton antiport (periplasm) | Cadmium [cytosol] + H+ [periplasm] → Cadmium [periplasm] + H+ [cytosol] | several | - | NODE_14_length_87805_cov_157_870247_58 or NODE_2_length_433707_cov_141_771905_60 | -
Cadmium (+2) transport in via permease (no H+) | Cadmium [periplasm] → Cadmium [cytosol] | several | - | - | -
Cobalt (Co+2) transport out via proton antiport (periplasm) | Co2+ [cytosol] + H+ [periplasm] → Co2+ [periplasm] + H+ [cytosol] | several | - | NODE_14_length_87805_cov_157_870247_58 or NODE_2_length_433707_cov_141_771905_60 | -
Cobalt II transport via ABC system periplasm I | ATP [cytosol] + Co2+ [periplasm] + H2O [cytosol] → ADP [cytosol] + Co2+ [cytosol] + H+ [cytosol] + Phosphate [cytosol] | several | - | NODE_3_length_388158_cov_155_251432_84 | -
Iron (II) transport via ABC system (periplasm) | ATP [cytosol] + Fe2+ [periplasm] + H2O [cytosol] → ADP [cytosol] + Fe2+ [cytosol] + H+ [cytosol] + Phosphate [cytosol] | several | - | NODE_8_length_232305_cov_147_922064_177 | -
Iron (Fe+2) transport out via proton antiport (periplasm) | Fe2+ [cytosol] + H+ [periplasm] → Fe2+ [periplasm] + H+ [cytosol] | several | - | NODE_14_length_87805_cov_157_870247_58 | -
Iron (II) transport in via proton symport (periplasm) | Fe2+ [periplasm] + H+ [periplasm] → Fe2+ [cytosol] + H+ [cytosol] | several | - | NODE_8_length_232305_cov_147_922064_66 | -
Ferroxidase | 4 Fe2+ + 4 H+ + O2 → 4 Iron (Fe3+) + 2 H2O | periplasm | 1.16.3.1 | NODE_2_length_433707_cov_141_771905_311 | -
Manganese (Mn+2) transport out via proton antiport (periplasm) | H+ [periplasm] + Manganese [cytosol] → H+ [cytosol] + Manganese [periplasm] | several | - | NODE_14_length_87805_cov_157_870247_58 or NODE_2_length_433707_cov_141_771905_60 | -
Manganese Mn2 transport via ABC system periplasm | ATP [cytosol] + H2O [cytosol] + Manganese [periplasm] → ADP [cytosol] + H+ [cytosol] + Manganese [cytosol] + Phosphate [cytosol] | several | 3.6.3.35 | NODE_4_length_322601_cov_160_998493_183 or (NODE_4_length_322601_cov_160_998493_184 and NODE_7_length_242333_cov_144_226550_138) | -
Nickle (Ni+2) transport out via proton antiport (periplasm) | H+ [periplasm] + Nickel [cytosol] → H+ [cytosol] + Nickel [periplasm] | several | - | NODE_14_length_87805_cov_157_870247_58 or NODE_2_length_433707_cov_141_771905_60 | -
Nickel transport via ABC system (uptake, periplasm) | ATP [cytosol] + H2O [cytosol] + Nickel [periplasm] → ADP [cytosol] + H+ [cytosol] + Nickel [cytosol] + Phosphate [cytosol] | several | 3.6.3.24 | NODE_2_length_433707_cov_141_771905_120 or (NODE_5_length_314516_cov_158_740885_21 and NODE_8_length_232305_cov_147_922064_165) or (NODE_8_length_232305_cov_147_922064_164 and NODE_8_length_232305_cov_147_922064_165) | -
Zinc (Zn+2) transport out via proton antiport (periplasm) | H+ [periplasm] + Zinc [cytosol] → H+ [cytosol] + Zinc [periplasm] | several | - | NODE_14_length_87805_cov_157_870247_58 or NODE_2_length_433707_cov_141_771905_60 | -
Zinc (Zn+2) transport via ABC system (periplasm) | ATP [cytosol] + H2O [cytosol] + Zinc [periplasm] → ADP [cytosol] + H+ [cytosol] + Phosphate [cytosol] + Zinc [cytosol] | several | 3.6.3.5 | NODE_2_length_433707_cov_141_771905_289 or NODE_7_length_242333_cov_144_226550_189 or (NODE_4_length_322601_cov_160_998493_184 and NODE_7_length_242333_cov_144_226550_138) | -